Reactions with no subsystem in Escherichia coli str. K-12 substr. MG1655 (part 33 of 91)
Subsystem of iML1515_RBA (SchubertP/DeleteriousGenes), a genome-scale metabolic model of Escherichia coli str. K-12 substr. MG1655. It holds 5462 reactions and 1613 genes.

- 0.001 N-Formylmethionyl-tRNA [cytosol] + 0.657 GTP [cytosol] + 0.987 H2O [cytosol] + 0.029 L-Alanyl-tRNA(Ala) [cytosol] + 0.01 L-Cysteinyl-tRNA(Cys) [cytosol] + 0.014 L-Aspartyl-tRNA(Asp) [cytosol] + 0.016 L-Glutamyl-tRNA(Glu) [cytosol] + 0.007 L-Phenylalanyl-tRNA(Phe) [cytosol] + 0.023 Glycyl-tRNA(Gly) [cytosol] + 0.012 L-Histidyl-tRNA(His) [cytosol] + 0.02 L-Isoleucyl-tRNA(Ile) [cytosol] + 0.005 L-Lysine-tRNA (Lys) [cytosol] + 0.034 L-Leucyl-tRNA(Leu) [cytosol] + 0.013 L-Methionyl-tRNA (Met) [cytosol] + 0.01 L-Asparaginyl-tRNA(Asn) [cytosol] + 0.02 L-Prolyl-tRNA(Pro) [cytosol] + 0.022 L-Glutaminyl-tRNA(Gln) [cytosol] + 0.023 L-Arginyl-tRNA(Arg) [cytosol] + 0.018 L-Seryl-tRNA(Ser) [cytosol] + 0.014 L-Threonyl-tRNA(Thr) [cytosol] + 0.029 L-Valyl-tRNA(Val) [cytosol] + 0.002 L-Tryptophanyl-tRNA(Trp) [cytosol] + 0.007 L-Tyrosyl-tRNA(Tyr) [cytosol] + 0.328 ATP [cytosol] => 0.014 TRNA(Met) [cytosol] + 0.001 L-Methionine [cytosol] + 0.001 Formate [cytosol] + 0.657 GDP [cytosol] + 0.985 Phosphate [cytosol] + 1.314 H+ [cytosol] + 0.029 TRNA(Ala) [cytosol] + 0.01 TRNA(Cys) [cytosol] + 0.014 TRNA(Asp) [cytosol] + 0.016 TRNA (Glu) [cytosol] + 0.007 TRNA(Phe) [cytosol] + 0.023 TRNA(Gly) [cytosol] + 0.012 TRNA(His) [cytosol] + 0.02 TRNA(Ile) [cytosol] + 0.005 TRNA(Lys) [cytosol] + 0.034 TRNA(Leu) [cytosol] + 0.01 TRNA Asn C10H17O10PR2 [cytosol] + 0.02 TRNA(Pro) [cytosol] + 0.022 TRNA(Gln) [cytosol] + 0.023 TRNA(Arg) [cytosol] + 0.018 TRNA(Ser) [cytosol] + 0.014 TRNA(Thr) [cytosol] + 0.029 TRNA(Val) [cytosol] + 0.002 TRNA(Trp) [cytosol] + 0.007 TRNA(Tyr) [cytosol] + 0.328 capacity pm_translation [cytosol] + 0.328 ADP [cytosol] + 0.0328 capacity pm_folding [cytosol] + macromolecule b1484 (P77268) [inner membrane]. production reaction for b1484 (µmol), no gene assigned.
- 0.001 N-Formylmethionyl-tRNA [cytosol] + 0.597 GTP [cytosol] + 0.897 H2O [cytosol] + 0.038 L-Alanyl-tRNA(Ala) [cytosol] + 0.002 L-Cysteinyl-tRNA(Cys) [cytosol] + 0.011 L-Aspartyl-tRNA(Asp) [cytosol] + 0.004 L-Glutamyl-tRNA(Glu) [cytosol] + 0.011 L-Phenylalanyl-tRNA(Phe) [cytosol] + 0.027 Glycyl-tRNA(Gly) [cytosol] + 0.004 L-Histidyl-tRNA(His) [cytosol] + 0.023 L-Isoleucyl-tRNA(Ile) [cytosol] + 0.006 L-Lysine-tRNA (Lys) [cytosol] + 0.042 L-Leucyl-tRNA(Leu) [cytosol] + 0.014 L-Methionyl-tRNA (Met) [cytosol] + 0.008 L-Asparaginyl-tRNA(Asn) [cytosol] + 0.014 L-Prolyl-tRNA(Pro) [cytosol] + 0.012 L-Glutaminyl-tRNA(Gln) [cytosol] + 0.015 L-Arginyl-tRNA(Arg) [cytosol] + 0.02 L-Seryl-tRNA(Ser) [cytosol] + 0.012 L-Threonyl-tRNA(Thr) [cytosol] + 0.022 L-Valyl-tRNA(Val) [cytosol] + 0.008 L-Tryptophanyl-tRNA(Trp) [cytosol] + 0.005 L-Tyrosyl-tRNA(Tyr) [cytosol] + 0.298 ATP [cytosol] => 0.015 TRNA(Met) [cytosol] + 0.001 L-Methionine [cytosol] + 0.001 Formate [cytosol] + 0.597 GDP [cytosol] + 0.895 Phosphate [cytosol] + 1.194 H+ [cytosol] + 0.038 TRNA(Ala) [cytosol] + 0.002 TRNA(Cys) [cytosol] + 0.011 TRNA(Asp) [cytosol] + 0.004 TRNA (Glu) [cytosol] + 0.011 TRNA(Phe) [cytosol] + 0.027 TRNA(Gly) [cytosol] + 0.004 TRNA(His) [cytosol] + 0.023 TRNA(Ile) [cytosol] + 0.006 TRNA(Lys) [cytosol] + 0.042 TRNA(Leu) [cytosol] + 0.008 TRNA Asn C10H17O10PR2 [cytosol] + 0.014 TRNA(Pro) [cytosol] + 0.012 TRNA(Gln) [cytosol] + 0.015 TRNA(Arg) [cytosol] + 0.02 TRNA(Ser) [cytosol] + 0.012 TRNA(Thr) [cytosol] + 0.022 TRNA(Val) [cytosol] + 0.008 TRNA(Trp) [cytosol] + 0.005 TRNA(Tyr) [cytosol] + 0.298 capacity pm_translation [cytosol] + 0.298 ADP [cytosol] + 0.0298 capacity pm_folding [cytosol] + macromolecule b1485 (P77463) [inner membrane]. production reaction for b1485 (µmol), no gene assigned.
- 0.001 N-Formylmethionyl-tRNA [cytosol] + 0.681 GTP [cytosol] + 1.023 H2O [cytosol] + 0.03 L-Alanyl-tRNA(Ala) [cytosol] + 0.003 L-Cysteinyl-tRNA(Cys) [cytosol] + 0.016 L-Aspartyl-tRNA(Asp) [cytosol] + 0.01 L-Glutamyl-tRNA(Glu) [cytosol] + 0.017 L-Phenylalanyl-tRNA(Phe) [cytosol] + 0.034 Glycyl-tRNA(Gly) [cytosol] + 0.007 L-Histidyl-tRNA(His) [cytosol] + 0.027 L-Isoleucyl-tRNA(Ile) [cytosol] + 0.059 L-Leucyl-tRNA(Leu) [cytosol] + 0.005 L-Methionyl-tRNA (Met) [cytosol] + 0.006 L-Asparaginyl-tRNA(Asn) [cytosol] + 0.017 L-Prolyl-tRNA(Pro) [cytosol] + 0.01 L-Glutaminyl-tRNA(Gln) [cytosol] + 0.019 L-Arginyl-tRNA(Arg) [cytosol] + 0.013 L-Seryl-tRNA(Ser) [cytosol] + 0.015 L-Threonyl-tRNA(Thr) [cytosol] + 0.031 L-Valyl-tRNA(Val) [cytosol] + 0.01 L-Tryptophanyl-tRNA(Trp) [cytosol] + 0.011 L-Tyrosyl-tRNA(Tyr) [cytosol] + 0.34 ATP [cytosol] => 0.006 TRNA(Met) [cytosol] + 0.001 L-Methionine [cytosol] + 0.001 Formate [cytosol] + 0.681 GDP [cytosol] + 1.021 Phosphate [cytosol] + 1.362 H+ [cytosol] + 0.03 TRNA(Ala) [cytosol] + 0.003 TRNA(Cys) [cytosol] + 0.016 TRNA(Asp) [cytosol] + 0.01 TRNA (Glu) [cytosol] + 0.017 TRNA(Phe) [cytosol] + 0.034 TRNA(Gly) [cytosol] + 0.007 TRNA(His) [cytosol] + 0.027 TRNA(Ile) [cytosol] + 0.059 TRNA(Leu) [cytosol] + 0.006 TRNA Asn C10H17O10PR2 [cytosol] + 0.017 TRNA(Pro) [cytosol] + 0.01 TRNA(Gln) [cytosol] + 0.019 TRNA(Arg) [cytosol] + 0.013 TRNA(Ser) [cytosol] + 0.015 TRNA(Thr) [cytosol] + 0.031 TRNA(Val) [cytosol] + 0.01 TRNA(Trp) [cytosol] + 0.011 TRNA(Tyr) [cytosol] + 0.34 capacity pm_translation [cytosol] + 0.34 ADP [cytosol] + 0.034 capacity pm_folding [cytosol] + macromolecule b1486 (P77308) [inner membrane]. production reaction for b1486 (µmol), no gene assigned.
- 0.001 N-Formylmethionyl-tRNA [cytosol] + 1.033 GTP [cytosol] + 3.615 H2O [cytosol] + 0.05 L-Alanyl-tRNA(Ala) [cytosol] + 0.041 L-Aspartyl-tRNA(Asp) [cytosol] + 0.02 L-Glutamyl-tRNA(Glu) [cytosol] + 0.021 L-Phenylalanyl-tRNA(Phe) [cytosol] + 0.029 Glycyl-tRNA(Gly) [cytosol] + 0.005 L-Histidyl-tRNA(His) [cytosol] + 0.022 L-Isoleucyl-tRNA(Ile) [cytosol] + 0.04 L-Lysine-tRNA (Lys) [cytosol] + 0.046 L-Leucyl-tRNA(Leu) [cytosol] + 0.013 L-Methionyl-tRNA (Met) [cytosol] + 0.033 L-Asparaginyl-tRNA(Asn) [cytosol] + 0.03 L-Prolyl-tRNA(Pro) [cytosol] + 0.026 L-Glutaminyl-tRNA(Gln) [cytosol] + 0.019 L-Arginyl-tRNA(Arg) [cytosol] + 0.031 L-Seryl-tRNA(Ser) [cytosol] + 0.03 L-Threonyl-tRNA(Thr) [cytosol] + 0.03 L-Valyl-tRNA(Val) [cytosol] + 0.01 L-Tryptophanyl-tRNA(Trp) [cytosol] + 0.02 L-Tyrosyl-tRNA(Tyr) [cytosol] + 2.58 ATP [cytosol] => 0.014 TRNA(Met) [cytosol] + 0.001 L-Methionine [cytosol] + 0.001 Formate [cytosol] + 1.033 GDP [cytosol] + 3.613 Phosphate [cytosol] + 4.13 H+ [cytosol] + 0.05 TRNA(Ala) [cytosol] + 0.041 TRNA(Asp) [cytosol] + 0.02 TRNA (Glu) [cytosol] + 0.021 TRNA(Phe) [cytosol] + 0.029 TRNA(Gly) [cytosol] + 0.005 TRNA(His) [cytosol] + 0.022 TRNA(Ile) [cytosol] + 0.04 TRNA(Lys) [cytosol] + 0.046 TRNA(Leu) [cytosol] + 0.033 TRNA Asn C10H17O10PR2 [cytosol] + 0.03 TRNA(Pro) [cytosol] + 0.026 TRNA(Gln) [cytosol] + 0.019 TRNA(Arg) [cytosol] + 0.031 TRNA(Ser) [cytosol] + 0.03 TRNA(Thr) [cytosol] + 0.03 TRNA(Val) [cytosol] + 0.01 TRNA(Trp) [cytosol] + 0.02 TRNA(Tyr) [cytosol] + 0.516 capacity pm_translation [cytosol] + 2.58 ADP [cytosol] + 0.0516 capacity pm_folding [cytosol] + 0.516 capacity pm_secretion [cytosol] + macromolecule b1487 (P76128) [inner membrane]. production reaction for b1487 (µmol), no gene assigned.
- 0.001 N-Formylmethionyl-tRNA + 0.387 GTP + 0.582 H2O + 0.022 L-Alanyl-tRNA(Ala) + 0.004 L-Cysteinyl-tRNA(Cys) + 0.013 L-Aspartyl-tRNA(Asp) + 0.008 L-Glutamyl-tRNA(Glu) + 0.006 L-Phenylalanyl-tRNA(Phe) + 0.012 Glycyl-tRNA(Gly) + 0.008 L-Histidyl-tRNA(His) + 0.013 L-Isoleucyl-tRNA(Ile) + 0.004 L-Lysine-tRNA (Lys) + 0.02 L-Leucyl-tRNA(Leu) + 0.005 L-Methionyl-tRNA (Met) + 0.005 L-Asparaginyl-tRNA(Asn) + 0.01 L-Prolyl-tRNA(Pro) + 0.013 L-Glutaminyl-tRNA(Gln) + 0.007 L-Arginyl-tRNA(Arg) + 0.014 L-Seryl-tRNA(Ser) + 0.009 L-Threonyl-tRNA(Thr) + 0.01 L-Valyl-tRNA(Val) + 0.003 L-Tryptophanyl-tRNA(Trp) + 0.007 L-Tyrosyl-tRNA(Tyr) + 0.001 Zinc + 0.193 ATP => 0.006 TRNA(Met) + 0.001 L-Methionine + 0.001 Formate + 0.387 GDP + 0.58 Phosphate + 0.774 H+ + 0.022 TRNA(Ala) + 0.004 TRNA(Cys) + 0.013 TRNA(Asp) + 0.008 TRNA (Glu) + 0.006 TRNA(Phe) + 0.012 TRNA(Gly) + 0.008 TRNA(His) + 0.013 TRNA(Ile) + 0.004 TRNA(Lys) + 0.02 TRNA(Leu) + 0.005 TRNA Asn C10H17O10PR2 + 0.01 TRNA(Pro) + 0.013 TRNA(Gln) + 0.007 TRNA(Arg) + 0.014 TRNA(Ser) + 0.009 TRNA(Thr) + 0.01 TRNA(Val) + 0.003 TRNA(Trp) + 0.007 TRNA(Tyr) + 0.193 capacity pm_translation + 0.193 ADP + 0.0193 capacity pm_folding + macromolecule b1488 (P77790) in the cytosol. production reaction for b1488 (µmol), no gene assigned.
- macromolecule b1488 (P77790) [cytosol] + 27.5616 fwd efficiency ALAALAD_enzyme [cytosol] => 0.193 compartment density for c [cytosol] + 0.193 compartment density for cell [cell]. ALAALAD_enzyme concentration (µmol), encoded by ddpX.
- 0.001 N-Formylmethionyl-tRNA + 1.599 GTP + 2.4 H2O + 0.062 L-Alanyl-tRNA(Ala) + 0.008 L-Cysteinyl-tRNA(Cys) + 0.044 L-Aspartyl-tRNA(Asp) + 0.063 L-Glutamyl-tRNA(Glu) + 0.029 L-Phenylalanyl-tRNA(Phe) + 0.045 Glycyl-tRNA(Gly) + 0.023 L-Histidyl-tRNA(His) + 0.067 L-Isoleucyl-tRNA(Ile) + 0.032 L-Lysine-tRNA (Lys) + 0.082 L-Leucyl-tRNA(Leu) + 0.026 L-Methionyl-tRNA (Met) + 0.038 L-Asparaginyl-tRNA(Asn) + 0.035 L-Prolyl-tRNA(Pro) + 0.04 L-Glutaminyl-tRNA(Gln) + 0.047 L-Arginyl-tRNA(Arg) + 0.052 L-Seryl-tRNA(Ser) + 0.028 L-Threonyl-tRNA(Thr) + 0.049 L-Valyl-tRNA(Val) + 0.013 L-Tryptophanyl-tRNA(Trp) + 0.016 L-Tyrosyl-tRNA(Tyr) + 0.001 Protoheme + 0.001 Magnesium + 0.799 ATP => 0.027 TRNA(Met) + 0.001 L-Methionine + 0.001 Formate + 1.599 GDP + 2.398 Phosphate + 3.198 H+ + 0.062 TRNA(Ala) + 0.008 TRNA(Cys) + 0.044 TRNA(Asp) + 0.063 TRNA (Glu) + 0.029 TRNA(Phe) + 0.045 TRNA(Gly) + 0.023 TRNA(His) + 0.067 TRNA(Ile) + 0.032 TRNA(Lys) + 0.082 TRNA(Leu) + 0.038 TRNA Asn C10H17O10PR2 + 0.035 TRNA(Pro) + 0.04 TRNA(Gln) + 0.047 TRNA(Arg) + 0.052 TRNA(Ser) + 0.028 TRNA(Thr) + 0.049 TRNA(Val) + 0.013 TRNA(Trp) + 0.016 TRNA(Tyr) + 0.799 capacity pm_translation + 0.799 ADP + 0.0799 capacity pm_folding + macromolecule b1489 (P76129) in the cytosol. production reaction for b1489 (µmol), no gene assigned.
- 2 macromolecule b1489 (P76129) [cytosol] + 17.3606 fwd efficiency PDE4_enzyme [cytosol] => 1.598 compartment density for c [cytosol] + 1.598 compartment density for cell [cell]. PDE4_enzyme concentration (µmol), encoded by dosP.
- 2 macromolecule b1489 (P76129) [cytosol] + 17.3606 fwd efficiency PDE1_iso1_enzyme [cytosol] => 1.598 compartment density for c [cytosol] + 1.598 compartment density for cell [cell]. PDE1_iso1_enzyme concentration (µmol), encoded by dosP.
- 2 macromolecule b1489 (P76129) [cytosol] + 6.9696 fwd efficiency CDGUNPD_iso3_enzyme [cytosol] => 1.598 compartment density for c [cytosol] + 1.598 compartment density for cell [cell]. CDGUNPD_iso3_enzyme concentration (µmol), encoded by dosP.
- 0.001 N-Formylmethionyl-tRNA + 0.921 GTP + 1.383 H2O + 0.035 L-Alanyl-tRNA(Ala) + 0.026 L-Aspartyl-tRNA(Asp) + 0.042 L-Glutamyl-tRNA(Glu) + 0.023 L-Phenylalanyl-tRNA(Phe) + 0.019 Glycyl-tRNA(Gly) + 0.013 L-Histidyl-tRNA(His) + 0.045 L-Isoleucyl-tRNA(Ile) + 0.022 L-Lysine-tRNA (Lys) + 0.042 L-Leucyl-tRNA(Leu) + 0.01 L-Methionyl-tRNA (Met) + 0.021 L-Asparaginyl-tRNA(Asn) + 0.009 L-Prolyl-tRNA(Pro) + 0.015 L-Glutaminyl-tRNA(Gln) + 0.037 L-Arginyl-tRNA(Arg) + 0.034 L-Seryl-tRNA(Ser) + 0.018 L-Threonyl-tRNA(Thr) + 0.029 L-Valyl-tRNA(Val) + 0.006 L-Tryptophanyl-tRNA(Trp) + 0.014 L-Tyrosyl-tRNA(Tyr) + 0.001 Protoheme + 0.001 Magnesium + 0.46 ATP => 0.011 TRNA(Met) + 0.001 L-Methionine + 0.001 Formate + 0.921 GDP + 1.381 Phosphate + 1.842 H+ + 0.035 TRNA(Ala) + 0.026 TRNA(Asp) + 0.042 TRNA (Glu) + 0.023 TRNA(Phe) + 0.019 TRNA(Gly) + 0.013 TRNA(His) + 0.045 TRNA(Ile) + 0.022 TRNA(Lys) + 0.042 TRNA(Leu) + 0.021 TRNA Asn C10H17O10PR2 + 0.009 TRNA(Pro) + 0.015 TRNA(Gln) + 0.037 TRNA(Arg) + 0.034 TRNA(Ser) + 0.018 TRNA(Thr) + 0.029 TRNA(Val) + 0.006 TRNA(Trp) + 0.014 TRNA(Tyr) + 0.46 capacity pm_translation + 0.46 ADP + 0.046 capacity pm_folding + macromolecule b1490 (P0AA89) in the cytosol. production reaction for b1490 (µmol), no gene assigned.
- 2 macromolecule b1490 (P0AA89) [cytosol] + 3.89664 fwd efficiency DGUNC_iso3_enzyme [cytosol] => 0.92 compartment density for c [cytosol] + 0.92 compartment density for cell [cell]. DGUNC_iso3_enzyme concentration (µmol), encoded by dosC.
- 0.001 N-Formylmethionyl-tRNA [cytosol] + 1.023 GTP [cytosol] + 1.536 H2O [cytosol] + 0.055 L-Alanyl-tRNA(Ala) [cytosol] + 0.003 L-Cysteinyl-tRNA(Cys) [cytosol] + 0.011 L-Aspartyl-tRNA(Asp) [cytosol] + 0.014 L-Glutamyl-tRNA(Glu) [cytosol] + 0.033 L-Phenylalanyl-tRNA(Phe) [cytosol] + 0.042 Glycyl-tRNA(Gly) [cytosol] + 0.009 L-Histidyl-tRNA(His) [cytosol] + 0.044 L-Isoleucyl-tRNA(Ile) [cytosol] + 0.02 L-Lysine-tRNA (Lys) [cytosol] + 0.066 L-Leucyl-tRNA(Leu) [cytosol] + 0.02 L-Methionyl-tRNA (Met) [cytosol] + 0.018 L-Asparaginyl-tRNA(Asn) [cytosol] + 0.025 L-Prolyl-tRNA(Pro) [cytosol] + 0.009 L-Glutaminyl-tRNA(Gln) [cytosol] + 0.009 L-Arginyl-tRNA(Arg) [cytosol] + 0.03 L-Seryl-tRNA(Ser) [cytosol] + 0.03 L-Threonyl-tRNA(Thr) [cytosol] + 0.049 L-Valyl-tRNA(Val) [cytosol] + 0.008 L-Tryptophanyl-tRNA(Trp) [cytosol] + 0.016 L-Tyrosyl-tRNA(Tyr) [cytosol] + 0.511 ATP [cytosol] => 0.021 TRNA(Met) [cytosol] + 0.001 L-Methionine [cytosol] + 0.001 Formate [cytosol] + 1.023 GDP [cytosol] + 1.534 Phosphate [cytosol] + 2.046 H+ [cytosol] + 0.055 TRNA(Ala) [cytosol] + 0.003 TRNA(Cys) [cytosol] + 0.011 TRNA(Asp) [cytosol] + 0.014 TRNA (Glu) [cytosol] + 0.033 TRNA(Phe) [cytosol] + 0.042 TRNA(Gly) [cytosol] + 0.009 TRNA(His) [cytosol] + 0.044 TRNA(Ile) [cytosol] + 0.02 TRNA(Lys) [cytosol] + 0.066 TRNA(Leu) [cytosol] + 0.018 TRNA Asn C10H17O10PR2 [cytosol] + 0.025 TRNA(Pro) [cytosol] + 0.009 TRNA(Gln) [cytosol] + 0.009 TRNA(Arg) [cytosol] + 0.03 TRNA(Ser) [cytosol] + 0.03 TRNA(Thr) [cytosol] + 0.049 TRNA(Val) [cytosol] + 0.008 TRNA(Trp) [cytosol] + 0.016 TRNA(Tyr) [cytosol] + 0.511 capacity pm_translation [cytosol] + 0.511 ADP [cytosol] + 0.0511 capacity pm_folding [cytosol] + macromolecule b1492 (P63235) [inner membrane]. production reaction for b1492 (µmol), no gene assigned.
- macromolecule b1492 (P63235) [inner membrane] + 15.84 fwd efficiency GLUABUTt7pp_enzyme [cytosol] + 15.84 rev efficiency GLUABUTt7pp_enzyme [cytosol] => 0.511 compartment density for im [inner membrane] + 0.511 compartment density for cell [cell]. GLUABUTt7pp_enzyme concentration (µmol), encoded by gadC.
- 0.001 N-Formylmethionyl-tRNA + 0.933 GTP + 1.401 H2O + 0.04 L-Alanyl-tRNA(Ala) + 0.01 L-Cysteinyl-tRNA(Cys) + 0.036 L-Aspartyl-tRNA(Asp) + 0.028 L-Glutamyl-tRNA(Glu) + 0.023 L-Phenylalanyl-tRNA(Phe) + 0.036 Glycyl-tRNA(Gly) + 0.009 L-Histidyl-tRNA(His) + 0.027 L-Isoleucyl-tRNA(Ile) + 0.025 L-Lysine-tRNA (Lys) + 0.04 L-Leucyl-tRNA(Leu) + 0.015 L-Methionyl-tRNA (Met) + 0.016 L-Asparaginyl-tRNA(Asn) + 0.025 L-Prolyl-tRNA(Pro) + 0.02 L-Glutaminyl-tRNA(Gln) + 0.026 L-Arginyl-tRNA(Arg) + 0.019 L-Seryl-tRNA(Ser) + 0.019 L-Threonyl-tRNA(Thr) + 0.025 L-Valyl-tRNA(Val) + 0.011 L-Tryptophanyl-tRNA(Trp) + 0.016 L-Tyrosyl-tRNA(Tyr) + 0.001 Pyridoxal 5'-phosphate + 0.466 ATP => 0.016 TRNA(Met) + 0.001 L-Methionine + 0.001 Formate + 0.933 GDP + 1.399 Phosphate + 1.866 H+ + 0.04 TRNA(Ala) + 0.01 TRNA(Cys) + 0.036 TRNA(Asp) + 0.028 TRNA (Glu) + 0.023 TRNA(Phe) + 0.036 TRNA(Gly) + 0.009 TRNA(His) + 0.027 TRNA(Ile) + 0.025 TRNA(Lys) + 0.04 TRNA(Leu) + 0.016 TRNA Asn C10H17O10PR2 + 0.025 TRNA(Pro) + 0.02 TRNA(Gln) + 0.026 TRNA(Arg) + 0.019 TRNA(Ser) + 0.019 TRNA(Thr) + 0.025 TRNA(Val) + 0.011 TRNA(Trp) + 0.016 TRNA(Tyr) + 0.466 capacity pm_translation + 0.466 ADP + 0.0466 capacity pm_folding + macromolecule b1493 (P69910) in the cytosol. production reaction for b1493 (µmol), no gene assigned.
- 6 macromolecule b1493 (P69910) [cytosol] + 15.0638 fwd efficiency GLUDC_iso1_enzyme [cytosol] => 2.796 compartment density for c [cytosol] + 2.796 compartment density for cell [cell]. GLUDC_iso1_enzyme concentration (µmol), encoded by gadB.
- 0.001 N-Formylmethionyl-tRNA + 1.061 GTP + 1.593 H2O + 0.062 L-Alanyl-tRNA(Ala) + 0.01 L-Cysteinyl-tRNA(Cys) + 0.026 L-Aspartyl-tRNA(Asp) + 0.031 L-Glutamyl-tRNA(Glu) + 0.016 L-Phenylalanyl-tRNA(Phe) + 0.043 Glycyl-tRNA(Gly) + 0.011 L-Histidyl-tRNA(His) + 0.026 L-Isoleucyl-tRNA(Ile) + 0.016 L-Lysine-tRNA (Lys) + 0.057 L-Leucyl-tRNA(Leu) + 0.015 L-Methionyl-tRNA (Met) + 0.02 L-Asparaginyl-tRNA(Asn) + 0.025 L-Prolyl-tRNA(Pro) + 0.019 L-Glutaminyl-tRNA(Gln) + 0.026 L-Arginyl-tRNA(Arg) + 0.034 L-Seryl-tRNA(Ser) + 0.029 L-Threonyl-tRNA(Thr) + 0.039 L-Valyl-tRNA(Val) + 0.014 L-Tryptophanyl-tRNA(Trp) + 0.011 L-Tyrosyl-tRNA(Tyr) + 0.53 ATP => 0.016 TRNA(Met) + 0.001 L-Methionine + 0.001 Formate + 1.061 GDP + 1.591 Phosphate + 2.122 H+ + 0.062 TRNA(Ala) + 0.01 TRNA(Cys) + 0.026 TRNA(Asp) + 0.031 TRNA (Glu) + 0.016 TRNA(Phe) + 0.043 TRNA(Gly) + 0.011 TRNA(His) + 0.026 TRNA(Ile) + 0.016 TRNA(Lys) + 0.057 TRNA(Leu) + 0.02 TRNA Asn C10H17O10PR2 + 0.025 TRNA(Pro) + 0.019 TRNA(Gln) + 0.026 TRNA(Arg) + 0.034 TRNA(Ser) + 0.029 TRNA(Thr) + 0.039 TRNA(Val) + 0.014 TRNA(Trp) + 0.011 TRNA(Tyr) + 0.53 capacity pm_translation + 0.53 ADP + 0.053 capacity pm_folding + macromolecule b1511 (P77432) in the cytosol. production reaction for b1511 (µmol), no gene assigned.
- macromolecule b1511 (P77432) [cytosol] + 85.0925 fwd efficiency AI2K_enzyme [cytosol] => 0.53 compartment density for c [cytosol] + 0.53 compartment density for cell [cell]. AI2K_enzyme concentration (µmol), encoded by lsrK.
- 0.001 N-Formylmethionyl-tRNA [cytosol] + 1.023 GTP [cytosol] + 1.536 H2O [cytosol] + 0.045 L-Alanyl-tRNA(Ala) [cytosol] + 0.005 L-Cysteinyl-tRNA(Cys) [cytosol] + 0.022 L-Aspartyl-tRNA(Asp) [cytosol] + 0.033 L-Glutamyl-tRNA(Glu) [cytosol] + 0.01 L-Phenylalanyl-tRNA(Phe) [cytosol] + 0.041 Glycyl-tRNA(Gly) [cytosol] + 0.01 L-Histidyl-tRNA(His) [cytosol] + 0.034 L-Isoleucyl-tRNA(Ile) [cytosol] + 0.02 L-Lysine-tRNA (Lys) [cytosol] + 0.076 L-Leucyl-tRNA(Leu) [cytosol] + 0.011 L-Methionyl-tRNA (Met) [cytosol] + 0.022 L-Asparaginyl-tRNA(Asn) [cytosol] + 0.017 L-Prolyl-tRNA(Pro) [cytosol] + 0.025 L-Glutaminyl-tRNA(Gln) [cytosol] + 0.034 L-Arginyl-tRNA(Arg) [cytosol] + 0.035 L-Seryl-tRNA(Ser) [cytosol] + 0.031 L-Threonyl-tRNA(Thr) [cytosol] + 0.028 L-Valyl-tRNA(Val) [cytosol] + 0.003 L-Tryptophanyl-tRNA(Trp) [cytosol] + 0.009 L-Tyrosyl-tRNA(Tyr) [cytosol] + 0.511 ATP [cytosol] => 0.012 TRNA(Met) [cytosol] + 0.001 L-Methionine [cytosol] + 0.001 Formate [cytosol] + 1.023 GDP [cytosol] + 1.534 Phosphate [cytosol] + 2.046 H+ [cytosol] + 0.045 TRNA(Ala) [cytosol] + 0.005 TRNA(Cys) [cytosol] + 0.022 TRNA(Asp) [cytosol] + 0.033 TRNA (Glu) [cytosol] + 0.01 TRNA(Phe) [cytosol] + 0.041 TRNA(Gly) [cytosol] + 0.01 TRNA(His) [cytosol] + 0.034 TRNA(Ile) [cytosol] + 0.02 TRNA(Lys) [cytosol] + 0.076 TRNA(Leu) [cytosol] + 0.022 TRNA Asn C10H17O10PR2 [cytosol] + 0.017 TRNA(Pro) [cytosol] + 0.025 TRNA(Gln) [cytosol] + 0.034 TRNA(Arg) [cytosol] + 0.035 TRNA(Ser) [cytosol] + 0.031 TRNA(Thr) [cytosol] + 0.028 TRNA(Val) [cytosol] + 0.003 TRNA(Trp) [cytosol] + 0.009 TRNA(Tyr) [cytosol] + 0.511 capacity pm_translation [cytosol] + 0.511 ADP [cytosol] + 0.0511 capacity pm_folding [cytosol] + macromolecule b1513 (P77257) [inner membrane]. production reaction for b1513 (µmol), no gene assigned.
- 2 macromolecule b1513 (P77257) [inner membrane] + macromolecule b1514 (P77672) [inner membrane] + macromolecule b1515 (P0AFS1) [inner membrane] + 50 macromolecule b1516 (P76142) [inner membrane] + 39.6 fwd efficiency AI2abcpp_enzyme [cytosol] => 18.694 compartment density for im [inner membrane] + 18.694 compartment density for cell [cell]. AI2abcpp_enzyme concentration (µmol), encoded by lsrA and lsrC and lsrD and lsrB.
- 0.001 N-Formylmethionyl-tRNA [cytosol] + 0.685 GTP [cytosol] + 1.029 H2O [cytosol] + 0.042 L-Alanyl-tRNA(Ala) [cytosol] + 0.005 L-Cysteinyl-tRNA(Cys) [cytosol] + 0.006 L-Aspartyl-tRNA(Asp) [cytosol] + 0.007 L-Glutamyl-tRNA(Glu) [cytosol] + 0.015 L-Phenylalanyl-tRNA(Phe) [cytosol] + 0.036 Glycyl-tRNA(Gly) [cytosol] + 0.025 L-Isoleucyl-tRNA(Ile) [cytosol] + 0.01 L-Lysine-tRNA (Lys) [cytosol] + 0.061 L-Leucyl-tRNA(Leu) [cytosol] + 0.011 L-Methionyl-tRNA (Met) [cytosol] + 0.01 L-Asparaginyl-tRNA(Asn) [cytosol] + 0.011 L-Prolyl-tRNA(Pro) [cytosol] + 0.011 L-Glutaminyl-tRNA(Gln) [cytosol] + 0.016 L-Arginyl-tRNA(Arg) [cytosol] + 0.017 L-Seryl-tRNA(Ser) [cytosol] + 0.018 L-Threonyl-tRNA(Thr) [cytosol] + 0.027 L-Valyl-tRNA(Val) [cytosol] + 0.008 L-Tryptophanyl-tRNA(Trp) [cytosol] + 0.006 L-Tyrosyl-tRNA(Tyr) [cytosol] + 0.342 ATP [cytosol] => 0.012 TRNA(Met) [cytosol] + 0.001 L-Methionine [cytosol] + 0.001 Formate [cytosol] + 0.685 GDP [cytosol] + 1.027 Phosphate [cytosol] + 1.37 H+ [cytosol] + 0.042 TRNA(Ala) [cytosol] + 0.005 TRNA(Cys) [cytosol] + 0.006 TRNA(Asp) [cytosol] + 0.007 TRNA (Glu) [cytosol] + 0.015 TRNA(Phe) [cytosol] + 0.036 TRNA(Gly) [cytosol] + 0.025 TRNA(Ile) [cytosol] + 0.01 TRNA(Lys) [cytosol] + 0.061 TRNA(Leu) [cytosol] + 0.01 TRNA Asn C10H17O10PR2 [cytosol] + 0.011 TRNA(Pro) [cytosol] + 0.011 TRNA(Gln) [cytosol] + 0.016 TRNA(Arg) [cytosol] + 0.017 TRNA(Ser) [cytosol] + 0.018 TRNA(Thr) [cytosol] + 0.027 TRNA(Val) [cytosol] + 0.008 TRNA(Trp) [cytosol] + 0.006 TRNA(Tyr) [cytosol] + 0.342 capacity pm_translation [cytosol] + 0.342 ADP [cytosol] + 0.0342 capacity pm_folding [cytosol] + macromolecule b1514 (P77672) [inner membrane]. production reaction for b1514 (µmol), no gene assigned.
- 0.001 N-Formylmethionyl-tRNA [cytosol] + 0.661 GTP [cytosol] + 0.993 H2O [cytosol] + 0.038 L-Alanyl-tRNA(Ala) [cytosol] + 0.005 L-Cysteinyl-tRNA(Cys) [cytosol] + 0.006 L-Aspartyl-tRNA(Asp) [cytosol] + 0.004 L-Glutamyl-tRNA(Glu) [cytosol] + 0.014 L-Phenylalanyl-tRNA(Phe) [cytosol] + 0.037 Glycyl-tRNA(Gly) [cytosol] + 0.003 L-Histidyl-tRNA(His) [cytosol] + 0.03 L-Isoleucyl-tRNA(Ile) [cytosol] + 0.003 L-Lysine-tRNA (Lys) [cytosol] + 0.058 L-Leucyl-tRNA(Leu) [cytosol] + 0.01 L-Methionyl-tRNA (Met) [cytosol] + 0.011 L-Asparaginyl-tRNA(Asn) [cytosol] + 0.014 L-Prolyl-tRNA(Pro) [cytosol] + 0.008 L-Glutaminyl-tRNA(Gln) [cytosol] + 0.011 L-Arginyl-tRNA(Arg) [cytosol] + 0.022 L-Seryl-tRNA(Ser) [cytosol] + 0.014 L-Threonyl-tRNA(Thr) [cytosol] + 0.029 L-Valyl-tRNA(Val) [cytosol] + 0.004 L-Tryptophanyl-tRNA(Trp) [cytosol] + 0.009 L-Tyrosyl-tRNA(Tyr) [cytosol] + 0.33 ATP [cytosol] => 0.011 TRNA(Met) [cytosol] + 0.001 L-Methionine [cytosol] + 0.001 Formate [cytosol] + 0.661 GDP [cytosol] + 0.991 Phosphate [cytosol] + 1.322 H+ [cytosol] + 0.038 TRNA(Ala) [cytosol] + 0.005 TRNA(Cys) [cytosol] + 0.006 TRNA(Asp) [cytosol] + 0.004 TRNA (Glu) [cytosol] + 0.014 TRNA(Phe) [cytosol] + 0.037 TRNA(Gly) [cytosol] + 0.003 TRNA(His) [cytosol] + 0.03 TRNA(Ile) [cytosol] + 0.003 TRNA(Lys) [cytosol] + 0.058 TRNA(Leu) [cytosol] + 0.011 TRNA Asn C10H17O10PR2 [cytosol] + 0.014 TRNA(Pro) [cytosol] + 0.008 TRNA(Gln) [cytosol] + 0.011 TRNA(Arg) [cytosol] + 0.022 TRNA(Ser) [cytosol] + 0.014 TRNA(Thr) [cytosol] + 0.029 TRNA(Val) [cytosol] + 0.004 TRNA(Trp) [cytosol] + 0.009 TRNA(Tyr) [cytosol] + 0.33 capacity pm_translation [cytosol] + 0.33 ADP [cytosol] + 0.033 capacity pm_folding [cytosol] + macromolecule b1515 (P0AFS1) [inner membrane]. production reaction for b1515 (µmol), no gene assigned.
- 0.001 N-Formylmethionyl-tRNA [cytosol] + 0.681 GTP [cytosol] + 2.383 H2O [cytosol] + 0.037 L-Alanyl-tRNA(Ala) [cytosol] + 0.002 L-Cysteinyl-tRNA(Cys) [cytosol] + 0.02 L-Aspartyl-tRNA(Asp) [cytosol] + 0.015 L-Glutamyl-tRNA(Glu) [cytosol] + 0.012 L-Phenylalanyl-tRNA(Phe) [cytosol] + 0.031 Glycyl-tRNA(Gly) [cytosol] + 0.002 L-Histidyl-tRNA(His) [cytosol] + 0.02 L-Isoleucyl-tRNA(Ile) [cytosol] + 0.026 L-Lysine-tRNA (Lys) [cytosol] + 0.023 L-Leucyl-tRNA(Leu) [cytosol] + 0.007 L-Methionyl-tRNA (Met) [cytosol] + 0.018 L-Asparaginyl-tRNA(Asn) [cytosol] + 0.015 L-Prolyl-tRNA(Pro) [cytosol] + 0.019 L-Glutaminyl-tRNA(Gln) [cytosol] + 0.01 L-Arginyl-tRNA(Arg) [cytosol] + 0.018 L-Seryl-tRNA(Ser) [cytosol] + 0.016 L-Threonyl-tRNA(Thr) [cytosol] + 0.033 L-Valyl-tRNA(Val) [cytosol] + 0.004 L-Tryptophanyl-tRNA(Trp) [cytosol] + 0.012 L-Tyrosyl-tRNA(Tyr) [cytosol] + 1.7 ATP [cytosol] => 0.008 TRNA(Met) [cytosol] + 0.001 L-Methionine [cytosol] + 0.001 Formate [cytosol] + 0.681 GDP [cytosol] + 2.381 Phosphate [cytosol] + 2.722 H+ [cytosol] + 0.037 TRNA(Ala) [cytosol] + 0.002 TRNA(Cys) [cytosol] + 0.02 TRNA(Asp) [cytosol] + 0.015 TRNA (Glu) [cytosol] + 0.012 TRNA(Phe) [cytosol] + 0.031 TRNA(Gly) [cytosol] + 0.002 TRNA(His) [cytosol] + 0.02 TRNA(Ile) [cytosol] + 0.026 TRNA(Lys) [cytosol] + 0.023 TRNA(Leu) [cytosol] + 0.018 TRNA Asn C10H17O10PR2 [cytosol] + 0.015 TRNA(Pro) [cytosol] + 0.019 TRNA(Gln) [cytosol] + 0.01 TRNA(Arg) [cytosol] + 0.018 TRNA(Ser) [cytosol] + 0.016 TRNA(Thr) [cytosol] + 0.033 TRNA(Val) [cytosol] + 0.004 TRNA(Trp) [cytosol] + 0.012 TRNA(Tyr) [cytosol] + 0.34 capacity pm_translation [cytosol] + 1.7 ADP [cytosol] + 0.034 capacity pm_folding [cytosol] + 0.34 capacity pm_secretion [cytosol] + macromolecule b1516 (P76142) [inner membrane]. production reaction for b1516 (µmol), no gene assigned.
- 0.001 N-Formylmethionyl-tRNA + 0.583 GTP + 0.876 H2O + 0.031 L-Alanyl-tRNA(Ala) + 0.005 L-Cysteinyl-tRNA(Cys) + 0.019 L-Aspartyl-tRNA(Asp) + 0.015 L-Glutamyl-tRNA(Glu) + 0.009 L-Phenylalanyl-tRNA(Phe) + 0.023 Glycyl-tRNA(Gly) + 0.006 L-Histidyl-tRNA(His) + 0.02 L-Isoleucyl-tRNA(Ile) + 0.015 L-Lysine-tRNA (Lys) + 0.02 L-Leucyl-tRNA(Leu) + 0.014 L-Methionyl-tRNA (Met) + 0.01 L-Asparaginyl-tRNA(Asn) + 0.013 L-Prolyl-tRNA(Pro) + 0.014 L-Glutaminyl-tRNA(Gln) + 0.016 L-Arginyl-tRNA(Arg) + 0.014 L-Seryl-tRNA(Ser) + 0.013 L-Threonyl-tRNA(Thr) + 0.024 L-Valyl-tRNA(Val) + 0.002 L-Tryptophanyl-tRNA(Trp) + 0.008 L-Tyrosyl-tRNA(Tyr) + 0.291 ATP => 0.015 TRNA(Met) + 0.001 L-Methionine + 0.001 Formate + 0.583 GDP + 0.874 Phosphate + 1.166 H+ + 0.031 TRNA(Ala) + 0.005 TRNA(Cys) + 0.019 TRNA(Asp) + 0.015 TRNA (Glu) + 0.009 TRNA(Phe) + 0.023 TRNA(Gly) + 0.006 TRNA(His) + 0.02 TRNA(Ile) + 0.015 TRNA(Lys) + 0.02 TRNA(Leu) + 0.01 TRNA Asn C10H17O10PR2 + 0.013 TRNA(Pro) + 0.014 TRNA(Gln) + 0.016 TRNA(Arg) + 0.014 TRNA(Ser) + 0.013 TRNA(Thr) + 0.024 TRNA(Val) + 0.002 TRNA(Trp) + 0.008 TRNA(Tyr) + 0.291 capacity pm_translation + 0.291 ADP + 0.0291 capacity pm_folding + macromolecule b1517 (P76143) in the cytosol. production reaction for b1517 (µmol), no gene assigned.
- 10 macromolecule b1517 (P76143) [cytosol] + 5.00544 fwd efficiency PAI2T_enzyme [cytosol] => 2.91 compartment density for c [cytosol] + 2.91 compartment density for cell [cell]. PAI2T_enzyme concentration (µmol), encoded by lsrF.
- 0.001 N-Formylmethionyl-tRNA + 0.193 GTP + 0.291 H2O + 0.004 L-Alanyl-tRNA(Ala) + 0.001 L-Cysteinyl-tRNA(Cys) + 0.006 L-Aspartyl-tRNA(Asp) + 0.01 L-Glutamyl-tRNA(Glu) + 0.006 L-Phenylalanyl-tRNA(Phe) + 0.004 Glycyl-tRNA(Gly) + 0.005 L-Histidyl-tRNA(His) + 0.003 L-Isoleucyl-tRNA(Ile) + 0.007 L-Lysine-tRNA (Lys) + 0.008 L-Leucyl-tRNA(Leu) + 0.003 L-Methionyl-tRNA (Met) + 0.005 L-Asparaginyl-tRNA(Asn) + 0.004 L-Prolyl-tRNA(Pro) + 0.003 L-Glutaminyl-tRNA(Gln) + 0.005 L-Arginyl-tRNA(Arg) + 0.003 L-Seryl-tRNA(Ser) + 0.005 L-Threonyl-tRNA(Thr) + 0.01 L-Valyl-tRNA(Val) + 0.004 L-Tyrosyl-tRNA(Tyr) + 0.096 ATP => 0.004 TRNA(Met) + 0.001 L-Methionine + 0.001 Formate + 0.193 GDP + 0.289 Phosphate + 0.386 H+ + 0.004 TRNA(Ala) + 0.001 TRNA(Cys) + 0.006 TRNA(Asp) + 0.01 TRNA (Glu) + 0.006 TRNA(Phe) + 0.004 TRNA(Gly) + 0.005 TRNA(His) + 0.003 TRNA(Ile) + 0.007 TRNA(Lys) + 0.008 TRNA(Leu) + 0.005 TRNA Asn C10H17O10PR2 + 0.004 TRNA(Pro) + 0.003 TRNA(Gln) + 0.005 TRNA(Arg) + 0.003 TRNA(Ser) + 0.005 TRNA(Thr) + 0.01 TRNA(Val) + 0.004 TRNA(Tyr) + 0.096 capacity pm_translation + 0.096 ADP + 0.0096 capacity pm_folding + macromolecule b1518 (P64461) in the cytosol. production reaction for b1518 (µmol), no gene assigned.
- macromolecule b1518 (P64461) [cytosol] + 13.9234 fwd efficiency PAI2I_enzyme [cytosol] => 0.096 compartment density for c [cytosol] + 0.096 compartment density for cell [cell]. PAI2I_enzyme concentration (µmol), encoded by lsrG.
- 0.001 N-Formylmethionyl-tRNA + 0.505 GTP + 0.759 H2O + 0.024 L-Alanyl-tRNA(Ala) + 0.003 L-Cysteinyl-tRNA(Cys) + 0.013 L-Aspartyl-tRNA(Asp) + 0.019 L-Glutamyl-tRNA(Glu) + 0.007 L-Phenylalanyl-tRNA(Phe) + 0.01 Glycyl-tRNA(Gly) + 0.008 L-Histidyl-tRNA(His) + 0.011 L-Isoleucyl-tRNA(Ile) + 0.001 L-Lysine-tRNA (Lys) + 0.032 L-Leucyl-tRNA(Leu) + 0.007 L-Methionyl-tRNA (Met) + 0.009 L-Asparaginyl-tRNA(Asn) + 0.019 L-Prolyl-tRNA(Pro) + 0.018 L-Glutaminyl-tRNA(Gln) + 0.016 L-Arginyl-tRNA(Arg) + 0.013 L-Seryl-tRNA(Ser) + 0.008 L-Threonyl-tRNA(Thr) + 0.015 L-Valyl-tRNA(Val) + 0.009 L-Tryptophanyl-tRNA(Trp) + 0.01 L-Tyrosyl-tRNA(Tyr) + 0.252 ATP => 0.008 TRNA(Met) + 0.001 L-Methionine + 0.001 Formate + 0.505 GDP + 0.757 Phosphate + 1.01 H+ + 0.024 TRNA(Ala) + 0.003 TRNA(Cys) + 0.013 TRNA(Asp) + 0.019 TRNA (Glu) + 0.007 TRNA(Phe) + 0.01 TRNA(Gly) + 0.008 TRNA(His) + 0.011 TRNA(Ile) + 0.001 TRNA(Lys) + 0.032 TRNA(Leu) + 0.009 TRNA Asn C10H17O10PR2 + 0.019 TRNA(Pro) + 0.018 TRNA(Gln) + 0.016 TRNA(Arg) + 0.013 TRNA(Ser) + 0.008 TRNA(Thr) + 0.015 TRNA(Val) + 0.009 TRNA(Trp) + 0.01 TRNA(Tyr) + 0.252 capacity pm_translation + 0.252 ADP + 0.0252 capacity pm_folding + macromolecule b1519 (P76145) in the cytosol. production reaction for b1519 (µmol), no gene assigned.
- macromolecule b1519 (P76145) [cytosol] + 0.17424 fwd efficiency ACONMT_enzyme [cytosol] => 0.252 compartment density for c [cytosol] + 0.252 compartment density for cell [cell]. ACONMT_enzyme concentration (µmol), encoded by tam.
- 0.001 N-Formylmethionyl-tRNA + 0.967 GTP + 1.452 H2O + 0.044 L-Alanyl-tRNA(Ala) + 0.004 L-Cysteinyl-tRNA(Cys) + 0.032 L-Aspartyl-tRNA(Asp) + 0.039 L-Glutamyl-tRNA(Glu) + 0.024 L-Phenylalanyl-tRNA(Phe) + 0.028 Glycyl-tRNA(Gly) + 0.011 L-Histidyl-tRNA(His) + 0.03 L-Isoleucyl-tRNA(Ile) + 0.018 L-Lysine-tRNA (Lys) + 0.056 L-Leucyl-tRNA(Leu) + 0.005 L-Methionyl-tRNA (Met) + 0.019 L-Asparaginyl-tRNA(Asn) + 0.023 L-Prolyl-tRNA(Pro) + 0.02 L-Glutaminyl-tRNA(Gln) + 0.031 L-Arginyl-tRNA(Arg) + 0.019 L-Seryl-tRNA(Ser) + 0.023 L-Threonyl-tRNA(Thr) + 0.032 L-Valyl-tRNA(Val) + 0.007 L-Tryptophanyl-tRNA(Trp) + 0.018 L-Tyrosyl-tRNA(Tyr) + 0.483 ATP => 0.006 TRNA(Met) + 0.001 L-Methionine + 0.001 Formate + 0.967 GDP + 1.45 Phosphate + 1.934 H+ + 0.044 TRNA(Ala) + 0.004 TRNA(Cys) + 0.032 TRNA(Asp) + 0.039 TRNA (Glu) + 0.024 TRNA(Phe) + 0.028 TRNA(Gly) + 0.011 TRNA(His) + 0.03 TRNA(Ile) + 0.018 TRNA(Lys) + 0.056 TRNA(Leu) + 0.019 TRNA Asn C10H17O10PR2 + 0.023 TRNA(Pro) + 0.02 TRNA(Gln) + 0.031 TRNA(Arg) + 0.019 TRNA(Ser) + 0.023 TRNA(Thr) + 0.032 TRNA(Val) + 0.007 TRNA(Trp) + 0.018 TRNA(Tyr) + 0.483 capacity pm_translation + 0.483 ADP + 0.0483 capacity pm_folding + macromolecule b1521 (P0A6L7) in the cytosol. production reaction for b1521 (µmol), no gene assigned.
- macromolecule b1521 (P0A6L7) [cytosol] + 7.72992 fwd efficiency TAGURr_enzyme [cytosol] + 7.72992 rev efficiency TAGURr_enzyme [cytosol] => 0.483 compartment density for c [cytosol] + 0.483 compartment density for cell [cell]. TAGURr_enzyme concentration (µmol), encoded by uxaB.
- 0.001 N-Formylmethionyl-tRNA + 0.617 GTP + 0.927 H2O + 0.034 L-Alanyl-tRNA(Ala) + 0.004 L-Cysteinyl-tRNA(Cys) + 0.013 L-Aspartyl-tRNA(Asp) + 0.016 L-Glutamyl-tRNA(Glu) + 0.011 L-Phenylalanyl-tRNA(Phe) + 0.025 Glycyl-tRNA(Gly) + 0.007 L-Histidyl-tRNA(His) + 0.02 L-Isoleucyl-tRNA(Ile) + 0.008 L-Lysine-tRNA (Lys) + 0.027 L-Leucyl-tRNA(Leu) + 0.012 L-Methionyl-tRNA (Met) + 0.012 L-Asparaginyl-tRNA(Asn) + 0.012 L-Prolyl-tRNA(Pro) + 0.018 L-Glutaminyl-tRNA(Gln) + 0.017 L-Arginyl-tRNA(Arg) + 0.022 L-Seryl-tRNA(Ser) + 0.009 L-Threonyl-tRNA(Thr) + 0.03 L-Valyl-tRNA(Val) + 0.004 L-Tryptophanyl-tRNA(Trp) + 0.007 L-Tyrosyl-tRNA(Tyr) + 0.308 ATP => 0.013 TRNA(Met) + 0.001 L-Methionine + 0.001 Formate + 0.617 GDP + 0.925 Phosphate + 1.234 H+ + 0.034 TRNA(Ala) + 0.004 TRNA(Cys) + 0.013 TRNA(Asp) + 0.016 TRNA (Glu) + 0.011 TRNA(Phe) + 0.025 TRNA(Gly) + 0.007 TRNA(His) + 0.02 TRNA(Ile) + 0.008 TRNA(Lys) + 0.027 TRNA(Leu) + 0.012 TRNA Asn C10H17O10PR2 + 0.012 TRNA(Pro) + 0.018 TRNA(Gln) + 0.017 TRNA(Arg) + 0.022 TRNA(Ser) + 0.009 TRNA(Thr) + 0.03 TRNA(Val) + 0.004 TRNA(Trp) + 0.007 TRNA(Tyr) + 0.308 capacity pm_translation + 0.308 ADP + 0.0308 capacity pm_folding + macromolecule b1524 (P0A6W0) in the cytosol. production reaction for b1524 (µmol), no gene assigned.
- 2 macromolecule b1524 (P0A6W0) [cytosol] + 125.58 fwd efficiency GLUN_iso2_enzyme [cytosol] => 0.616 compartment density for c [cytosol] + 0.616 compartment density for cell [cell]. GLUN_iso2_enzyme concentration (µmol), encoded by glsB.
- 0.001 N-Formylmethionyl-tRNA + 0.925 GTP + 1.389 H2O + 0.074 L-Alanyl-tRNA(Ala) + 0.007 L-Cysteinyl-tRNA(Cys) + 0.022 L-Aspartyl-tRNA(Asp) + 0.032 L-Glutamyl-tRNA(Glu) + 0.017 L-Phenylalanyl-tRNA(Phe) + 0.041 Glycyl-tRNA(Gly) + 0.008 L-Histidyl-tRNA(His) + 0.028 L-Isoleucyl-tRNA(Ile) + 0.019 L-Lysine-tRNA (Lys) + 0.038 L-Leucyl-tRNA(Leu) + 0.015 L-Methionyl-tRNA (Met) + 0.019 L-Asparaginyl-tRNA(Asn) + 0.019 L-Prolyl-tRNA(Pro) + 0.019 L-Glutaminyl-tRNA(Gln) + 0.025 L-Arginyl-tRNA(Arg) + 0.014 L-Seryl-tRNA(Ser) + 0.022 L-Threonyl-tRNA(Thr) + 0.027 L-Valyl-tRNA(Val) + 0.007 L-Tryptophanyl-tRNA(Trp) + 0.009 L-Tyrosyl-tRNA(Tyr) + 0.462 ATP => 0.016 TRNA(Met) + 0.001 L-Methionine + 0.001 Formate + 0.925 GDP + 1.387 Phosphate + 1.85 H+ + 0.074 TRNA(Ala) + 0.007 TRNA(Cys) + 0.022 TRNA(Asp) + 0.032 TRNA (Glu) + 0.017 TRNA(Phe) + 0.041 TRNA(Gly) + 0.008 TRNA(His) + 0.028 TRNA(Ile) + 0.019 TRNA(Lys) + 0.038 TRNA(Leu) + 0.019 TRNA Asn C10H17O10PR2 + 0.019 TRNA(Pro) + 0.019 TRNA(Gln) + 0.025 TRNA(Arg) + 0.014 TRNA(Ser) + 0.022 TRNA(Thr) + 0.027 TRNA(Val) + 0.007 TRNA(Trp) + 0.009 TRNA(Tyr) + 0.462 capacity pm_translation + 0.462 ADP + 0.0462 capacity pm_folding + macromolecule b1525 (P76149) in the cytosol. production reaction for b1525 (µmol), no gene assigned.
- 2 macromolecule b1525 (P76149) [cytosol] + 3.0983 fwd efficiency SSALy_iso1_enzyme [cytosol] => 0.924 compartment density for c [cytosol] + 0.924 compartment density for cell [cell]. SSALy_iso1_enzyme concentration (µmol), encoded by sad.
- 2 macromolecule b1525 (P76149) [cytosol] + 30.983 fwd efficiency SSALx_enzyme [cytosol] => 0.924 compartment density for c [cytosol] + 0.924 compartment density for cell [cell]. SSALx_enzyme concentration (µmol), encoded by sad.
- 0.001 N-Formylmethionyl-tRNA [cytosol] + 0.793 GTP [cytosol] + 1.191 H2O [cytosol] + 0.05 L-Alanyl-tRNA(Ala) [cytosol] + 0.003 L-Cysteinyl-tRNA(Cys) [cytosol] + 0.003 L-Aspartyl-tRNA(Asp) [cytosol] + 0.007 L-Glutamyl-tRNA(Glu) [cytosol] + 0.024 L-Phenylalanyl-tRNA(Phe) [cytosol] + 0.03 Glycyl-tRNA(Gly) [cytosol] + 0.007 L-Histidyl-tRNA(His) [cytosol] + 0.037 L-Isoleucyl-tRNA(Ile) [cytosol] + 0.007 L-Lysine-tRNA (Lys) [cytosol] + 0.06 L-Leucyl-tRNA(Leu) [cytosol] + 0.016 L-Methionyl-tRNA (Met) [cytosol] + 0.008 L-Asparaginyl-tRNA(Asn) [cytosol] + 0.013 L-Prolyl-tRNA(Pro) [cytosol] + 0.012 L-Glutaminyl-tRNA(Gln) [cytosol] + 0.013 L-Arginyl-tRNA(Arg) [cytosol] + 0.03 L-Seryl-tRNA(Ser) [cytosol] + 0.023 L-Threonyl-tRNA(Thr) [cytosol] + 0.036 L-Valyl-tRNA(Val) [cytosol] + 0.009 L-Tryptophanyl-tRNA(Trp) [cytosol] + 0.008 L-Tyrosyl-tRNA(Tyr) [cytosol] + 0.396 ATP [cytosol] => 0.017 TRNA(Met) [cytosol] + 0.001 L-Methionine [cytosol] + 0.001 Formate [cytosol] + 0.793 GDP [cytosol] + 1.189 Phosphate [cytosol] + 1.586 H+ [cytosol] + 0.05 TRNA(Ala) [cytosol] + 0.003 TRNA(Cys) [cytosol] + 0.003 TRNA(Asp) [cytosol] + 0.007 TRNA (Glu) [cytosol] + 0.024 TRNA(Phe) [cytosol] + 0.03 TRNA(Gly) [cytosol] + 0.007 TRNA(His) [cytosol] + 0.037 TRNA(Ile) [cytosol] + 0.007 TRNA(Lys) [cytosol] + 0.06 TRNA(Leu) [cytosol] + 0.008 TRNA Asn C10H17O10PR2 [cytosol] + 0.013 TRNA(Pro) [cytosol] + 0.012 TRNA(Gln) [cytosol] + 0.013 TRNA(Arg) [cytosol] + 0.03 TRNA(Ser) [cytosol] + 0.023 TRNA(Thr) [cytosol] + 0.036 TRNA(Val) [cytosol] + 0.009 TRNA(Trp) [cytosol] + 0.008 TRNA(Tyr) [cytosol] + 0.396 capacity pm_translation [cytosol] + 0.396 ADP [cytosol] + 0.0396 capacity pm_folding [cytosol] + macromolecule b1528 (P31122) [inner membrane]. production reaction for b1528 (µmol), no gene assigned.
- macromolecule b1528 (P31122) [inner membrane] + 15.84 fwd efficiency ARBt3ipp_enzyme [cytosol] => 0.396 compartment density for im [inner membrane] + 0.396 compartment density for cell [cell]. ARBt3ipp_enzyme concentration (µmol), encoded by ydeA.
- macromolecule b1528 (P31122) [inner membrane] + 15.84 fwd efficiency LCTSt3ipp_iso2_enzyme [cytosol] => 0.396 compartment density for im [inner membrane] + 0.396 compartment density for cell [cell]. LCTSt3ipp_iso2_enzyme concentration (µmol), encoded by ydeA.
- macromolecule b1528 (P31122) [inner membrane] + 15.84 fwd efficiency MELIBt3ipp_enzyme [cytosol] => 0.396 compartment density for im [inner membrane] + 0.396 compartment density for cell [cell]. MELIBt3ipp_enzyme concentration (µmol), encoded by ydeA.